Squalene and cholesterol synthesis in Salmonella enterica subsp enterica serovar Montevideo str 556152
Subsystem of AGORA2 Salmonella enterica subsp enterica serovar Montevideo str 556152, a genome-scale metabolic model of Salmonella enterica subsp enterica serovar Montevideo str 556152, version 2.01. It holds 4 reactions and 6 genes.

1. Diphosphomevalonate Decarboxylase, Cytosol (DPMVDc)
   (R)-5-Diphosphomevalonate + ATP → ADP + CO2 + Isopentenyl diphosphate + phosphate  (cytosol)
   Genes: WP_000137620.1

2. Isopentenyl-Diphosphate D-Isomerase (IPDDI), EC 5.3.3.2
   Isopentenyl diphosphate ⇌ Dimethylallyl diphosphate  (cytosol)
   Genes: SEEM6152_RS32585 or WP_000133996.1

3. (2E,6E)-farnesyl-diphosphate diphosphate-lyase(alpha-farnesene-forming) (FDPDPL)
   Farnesyl diphosphate ⇌ alpha-Farnesene + Diphosphate  (cytosol)
   Genes: SEEM6152_RS27555 or WP_000918454.1

4. Mevalonate Kinase (ATP) Cytosol (MEVK1c)
   ATP + (R)-mevalonate → (R)-5-phosphonatomevalonate(3-) + ADP + H+  (cytosol)
   Genes: SEEM6152_RS37665

Genes: WP_000137620.1, SEEM6152_RS27555, WP_000918454.1, SEEM6152_RS32585, WP_000133996.1, SEEM6152_RS37665